Pathway: Biosynthesis of cofactors - Arachis hypogaea (peanut) (part 1 of 2)
KEGG pathway ahf01240
Organism: Arachis hypogaea (peanut) (Eukaryotes > Plants > Eudicots > Pea family)
The steps and any description are KEGG's general ones. This genome's genes are matched to them by orthology.
Class: Pathway map

[Heme biosynthesis, plants and bacteria, glutamate => heme (module M00121, complete in this genome)]
Step 1: L-Glutamate => L-Glutamyl-tRNA(Glu). tRNA(Glu) + L-Glutamate + ATP <=> L-Glutamyl-tRNA(Glu) + Diphosphate + AMP (R05578, EC 6.1.1.17). Catalysed by glutamyl-tRNA synthetase: 112710658, 112731864, 112776291, 112779608.
Step 2: L-Glutamyl-tRNA(Glu) => (S)-4-Amino-5-oxopentanoate. L-Glutamyl-tRNA(Glu) + NADPH + H+ <=> (S)-4-Amino-5-oxopentanoate + tRNA(Glu) + NADP+ (R04109, EC 1.2.1.70). Catalysed by glutamyl-tRNA reductase: 112703322, 112706286, 112728676, 112764488, 112764759, 112791329.
Step 3: (S)-4-Amino-5-oxopentanoate => 5-Aminolevulinate. 5-Aminolevulinate <=> (S)-4-Amino-5-oxopentanoate (R02272, EC 5.4.3.8). Catalysed by glutamate-1-semialdehyde 2,1-aminomutase: 112696405, 112736837, 112755320, 112788925.
Step 4: 5-Aminolevulinate => Porphobilinogen. 2 5-Aminolevulinate <=> Porphobilinogen + 2 H2O (R00036, EC 4.2.1.24). Catalysed by porphobilinogen synthase: 112706046, 112762476.
Step 5: Porphobilinogen => Hydroxymethylbilane. 4 Porphobilinogen + H2O <=> Hydroxymethylbilane + 4 Ammonia (R00084, EC 2.5.1.61). Catalysed by hydroxymethylbilane synthase: 112737187, 112749747, 112789259, 112801395.
Step 6: Hydroxymethylbilane => Uroporphyrinogen III. Hydroxymethylbilane <=> Uroporphyrinogen III + H2O (R03165, EC 4.2.1.75). Catalysed by uroporphyrinogen-III synthase: 112705821, 112763736, 112765328.
Step 7: Uroporphyrinogen III => Coproporphyrinogen III. Uroporphyrinogen III <=> Coproporphyrinogen III + 4 CO2 (R03197, EC 4.1.1.37). Catalysed by uroporphyrinogen decarboxylase: 112702300, 112703608, 112710181, 112750265, 112762528, 112763721, 112771731.
Step 8: Coproporphyrinogen III => Protoporphyrinogen IX. Coproporphyrinogen III + Oxygen <=> Protoporphyrinogen IX + 2 CO2 + 2 H2O (R03220, EC 1.3.3.3). Catalysed by coproporphyrinogen III oxidase: 112708802, 112765232, 112765958, 112777834.
Step 9: Protoporphyrinogen IX => Protoporphyrin. Protoporphyrinogen IX + 3 Oxygen <=> Protoporphyrin + 3 Hydrogen peroxide (R03222, EC 1.3.3.4). Catalysed by protoporphyrinogen/coproporphyrinogen III oxidase: 112697223, 112710628, 112755123, 112776276.
Step 10: Protoporphyrin => Heme. Protoporphyrin + Fe2+ <=> Heme + 2 H+ (R00310, EC 4.98.1.1). Catalysed by protoporphyrin/coproporphyrin ferrochelatase: 112706376, 112732989, 112764168, 112791042.

[Phylloquinone biosynthesis, chorismate (+ phytyl-PP) => phylloquinol (module M00932, complete in this genome)]
Step 1: Chorismate <=> Isochorismate (R01717, EC 5.4.4.2). Catalysed by menaquinone-specific isochorismate synthase: 112727780, 112743575, 112748163, 112796953; isochorismate synthase / 2-succinyl-5-enolpyruvyl-6-hydroxy-3-cyclohexene-1-carboxylate synthase / 2-succinyl-6-hydroxy-2,4-cyclohexadiene-1-carboxylate synthase / o-succinylbenzoate synthase: 112719735, 112795954.
Step 2: Isochorismate => 2-Succinyl-5-enolpyruvyl-6-hydroxy-3-cyclohexene-1-carboxylate. Isochorismate + 2-Oxoglutarate <=> 2-Succinyl-5-enolpyruvyl-6-hydroxy-3-cyclohexene-1-carboxylate + CO2 (R08165, EC 2.2.1.9). Catalysed by isochorismate synthase / 2-succinyl-5-enolpyruvyl-6-hydroxy-3-cyclohexene-1-carboxylate synthase / 2-succinyl-6-hydroxy-2,4-cyclohexadiene-1-carboxylate synthase / o-succinylbenzoate synthase: 112719735, 112795954.
Step 3: 2-Succinyl-5-enolpyruvyl-6-hydroxy-3-cyclohexene-1-carboxylate => (1R,6R)-6-Hydroxy-2-succinylcyclohexa-2,4-diene-1-carboxylate. 2-Succinyl-5-enolpyruvyl-6-hydroxy-3-cyclohexene-1-carboxylate <=> (1R,6R)-6-Hydroxy-2-succinylcyclohexa-2,4-diene-1-carboxylate + Pyruvate (R08166, EC 4.2.99.20). Catalysed by isochorismate synthase / 2-succinyl-5-enolpyruvyl-6-hydroxy-3-cyclohexene-1-carboxylate synthase / 2-succinyl-6-hydroxy-2,4-cyclohexadiene-1-carboxylate synthase / o-succinylbenzoate synthase: 112719735, 112795954.
Step 4: (1R,6R)-6-Hydroxy-2-succinylcyclohexa-2,4-diene-1-carboxylate => 2-Succinylbenzoate. 2-Succinylbenzoate + H2O <=> (1R,6R)-6-Hydroxy-2-succinylcyclohexa-2,4-diene-1-carboxylate (R04031, EC 4.2.1.113). Catalysed by isochorismate synthase / 2-succinyl-5-enolpyruvyl-6-hydroxy-3-cyclohexene-1-carboxylate synthase / 2-succinyl-6-hydroxy-2,4-cyclohexadiene-1-carboxylate synthase / o-succinylbenzoate synthase: 112719735, 112795954.
Step 5: 2-Succinylbenzoate => 2-Succinylbenzoyl-CoA. ATP + 2-Succinylbenzoate + CoA <=> AMP + Diphosphate + 2-Succinylbenzoyl-CoA (R04030, EC 6.2.1.26). Catalysed by o-succinylbenzoate---CoA ligase: 112741466, 112796172.
Step 6: 2-Succinylbenzoyl-CoA => 1,4-Dihydroxy-2-naphthoyl-CoA. 2-Succinylbenzoyl-CoA <=> 1,4-Dihydroxy-2-naphthoyl-CoA + H2O (R07263, EC 4.1.3.36). Catalysed by naphthoate synthase: 112723928, 112723936, 112733898, 112746950, 112784500, 112791785, 114927663.
Step 7: 1,4-Dihydroxy-2-naphthoyl-CoA => 1,4-Dihydroxy-2-naphthoate. 1,4-Dihydroxy-2-naphthoyl-CoA + H2O <=> 1,4-Dihydroxy-2-naphthoate + CoA (R07262, EC 3.1.2.28). Catalysed by 1,4-dihydroxy-2-naphthoyl-CoA hydrolase: 112738410, 112790631, 112797804.
Step 8: 1,4-Dihydroxy-2-naphthoate => 2-Carboxy-1,4-naphthoquinone. Reaction R12254. No gene is listed for this step.
Step 9: 2-Carboxy-1,4-naphthoquinone + Phytyl diphosphate => 2-Phytyl-1,4-naphthoquinone. Phytyl diphosphate + 2-Carboxy-1,4-naphthoquinone <=> 2-Phytyl-1,4-naphthoquinone + Diphosphate + CO2 (R12255, EC 2.5.1.130). Catalysed by 2-carboxy-1,4-naphthoquinone phytyltransferase: 112734405, 112792223.
Step 10: 2-Phytyl-1,4-naphthoquinone => Demethylphylloquinol. 2-Phytyl-1,4-naphthoquinone + NADPH + H+ <=> Demethylphylloquinol + NADP+ (R11061, EC 1.6.5.12). Catalysed by demethylphylloquinone reductase: 112733033, 112791068.
Step 11: Demethylphylloquinol => Phylloquinol. Demethylphylloquinol + S-Adenosyl-L-methionine <=> Phylloquinol + S-Adenosyl-L-homocysteine (R04994, EC 2.1.1.329). Catalysed by demethylphylloquinol methyltransferase: 112749985, 112801120, 112801152.

[Riboflavin biosynthesis, plants and bacteria, GTP => riboflavin/FMN/FAD (module M00125, complete in this genome)]
Step 1: GTP => 2,5-Diamino-6-(5-phospho-D-ribosylamino)pyrimidin-4(3H)-one. GTP + 4 H2O <=> Formate + 2,5-Diamino-6-(5-phospho-D-ribosylamino)pyrimidin-4(3H)-one + 2 Orthophosphate (R00425, EC 3.5.4.25). Catalysed by 3,4-dihydroxy 2-butanone 4-phosphate synthase / GTP cyclohydrolase II: 112706728, 112714827, 112733347, 112769163, 112782818, 112791290, 112795539.
Step 2: 2,5-Diamino-6-(5-phospho-D-ribosylamino)pyrimidin-4(3H)-one => 5-Amino-6-(5'-phosphoribosylamino)uracil. 2,5-Diamino-6-(5-phospho-D-ribosylamino)pyrimidin-4(3H)-one + H2O <=> 5-Amino-6-(5'-phosphoribosylamino)uracil + Ammonia (R03459, EC 3.5.4.26). Catalysed by diaminohydroxyphosphoribosylaminopyrimidine deaminase / 5-amino-6-(5-phosphoribosylamino)uracil reductase: 112726249, 112730282, 112744263, 112752002, 112797570, 112803056.
Step 3: 5-Amino-6-(5'-phosphoribosylamino)uracil => 5-Amino-6-(5'-phospho-D-ribitylamino)uracil. 5-Amino-6-(5'-phospho-D-ribitylamino)uracil + NADP+ <=> 5-Amino-6-(5'-phosphoribosylamino)uracil + NADPH + H+ (R03458, EC 1.1.1.193). Catalysed by diaminohydroxyphosphoribosylaminopyrimidine deaminase / 5-amino-6-(5-phosphoribosylamino)uracil reductase: 112726249, 112730282, 112744263, 112752002, 112797570, 112803056.
Step 4: 5-Amino-6-(5'-phospho-D-ribitylamino)uracil => 5-Amino-6-(1-D-ribitylamino)uracil. 5-Amino-6-(5'-phospho-D-ribitylamino)uracil + H2O <=> 5-Amino-6-(1-D-ribitylamino)uracil + Orthophosphate (R07280, EC 3.1.3.104). Catalysed by FMN hydrolase / 5-amino-6-(5-phospho-D-ribitylamino)uracil phosphatase: 112697629, 112709259, 112716040, 112744226, 112759088, 112776828, 112797544, 112802377; 5-amino-6-(5-phospho-D-ribitylamino)uracil phosphatase: 112732763, 112790901.
Step 5: New starting compound: D-Ribulose 5-phosphate => L-3,4-Dihydroxybutan-2-one 4-phosphate. D-Ribulose 5-phosphate <=> L-3,4-Dihydroxybutan-2-one 4-phosphate + Formate (R07281, EC 4.1.99.12). Catalysed by 3,4-dihydroxy 2-butanone 4-phosphate synthase / GTP cyclohydrolase II: 112706728, 112714827, 112733347, 112769163, 112782818, 112791290, 112795539.
Step 6: 5-Amino-6-(1-D-ribitylamino)uracil + L-3,4-Dihydroxybutan-2-one 4-phosphate => 6,7-Dimethyl-8-(D-ribityl)lumazine. 5-Amino-6-(1-D-ribitylamino)uracil + L-3,4-Dihydroxybutan-2-one 4-phosphate <=> 6,7-Dimethyl-8-(D-ribityl)lumazine + 2 H2O + Orthophosphate (R04457, EC 2.5.1.78). Catalysed by 6,7-dimethyl-8-ribityllumazine synthase: 112734634, 112792416.
Step 7: 6,7-Dimethyl-8-(D-ribityl)lumazine => Riboflavin. 2 6,7-Dimethyl-8-(D-ribityl)lumazine <=> Riboflavin + 5-Amino-6-(1-D-ribitylamino)uracil (R00066, EC 2.5.1.9). Catalysed by riboflavin synthase: 112696504, 112737537, 112737667, 112759126, 112789613, 112789793.
Step 8: Riboflavin => FMN. ATP + Riboflavin <=> ADP + FMN (R00549, EC 2.7.1.26). Catalysed by riboflavin kinase / FMN hydrolase: 112707191, 112726654, 112728618, 112791387.
Step 9: FMN => FAD. ATP + FMN <=> Diphosphate + FAD (R00161, EC 2.7.7.2). Catalysed by FAD synthetase: 112712254, 112776152.

[Ascorbate biosynthesis, plants, fructose-6P => ascorbate (module M00114, complete in this genome)]
Step 1: D-Fructose 6-phosphate => D-Mannose 6-phosphate. D-Mannose 6-phosphate <=> D-Fructose 6-phosphate (R00772, EC 5.3.1.8). Catalysed by mannose-6-phosphate isomerase: 112744962, 112798248.
Step 2: D-Mannose 6-phosphate <=> D-Mannose 1-phosphate (R01818, EC 5.4.2.8). Catalysed by phosphomannomutase: 112737688, 112744052, 112789814, 112797409.
Step 3: D-Mannose 1-phosphate => GDP-mannose. GTP + D-Mannose 1-phosphate <=> Diphosphate + GDP-mannose (R00885, EC 2.7.7.13). Catalysed by mannose-1-phosphate guanylyltransferase: 112702472, 112733628, 112750671, 112750713, 112762535, 112791580, 112802547, 112802578.
Step 4: GDP-mannose <=> GDP-L-galactose (R00889, EC 5.1.3.18). Catalysed by GDP-D-mannose 3', 5'-epimerase: 112695425, 112758272.
Step 5: GDP-L-galactose => beta-L-Galactose 1-phosphate. GDP-L-galactose + D-Mannose 1-phosphate <=> beta-L-Galactose 1-phosphate + GDP-mannose (R07678, EC 2.7.7.69). Catalysed by GDP-L-galactose phosphorylase: 112701936, 112720253, 112733694, 112766070, 112790099, 112791627.
Step 6: beta-L-Galactose 1-phosphate => L-Galactose. beta-L-Galactose 1-phosphate + H2O <=> L-Galactose + Orthophosphate (R07674, EC 3.1.3.93). Catalysed by inositol-phosphate phosphatase / L-galactose 1-phosphate phosphatase: 112706277, 112722831, 112741308, 112796012.
Step 7: L-Galactose => L-Galactono-1,4-lactone. L-Galactose + NAD+ <=> L-Galactono-1,4-lactone + NADH + H+ (R07675, EC 1.1.1.316). Catalysed by L-galactose dehydrogenase: 112728671, 112791338.
Step 8: L-Galactono-1,4-lactone => Ascorbate. L-Galactono-1,4-lactone + 2 Ferricytochrome c <=> Ascorbate + 2 Ferrocytochrome c + 2 H+ (R00640, EC 1.3.2.3). Catalysed by L-galactono-1,4-lactone dehydrogenase: 112727599, 112745243.

[Tetrahydrofolate biosynthesis, GTP => THF (module M00126, complete in this genome)]
Step 1: GTP => Formamidopyrimidine nucleoside triphosphate. GTP + H2O <=> Formamidopyrimidine nucleoside triphosphate (R00428, EC 3.5.4.16). Catalysed by GTP cyclohydrolase IA: 112710317, 112775208.
Step 2: Formamidopyrimidine nucleoside triphosphate => 2,5-Diaminopyrimidine nucleoside triphosphate. Formamidopyrimidine nucleoside triphosphate + H2O <=> 2,5-Diaminopyrimidine nucleoside triphosphate + Formate (R05046, EC 3.5.4.16). Catalysed by GTP cyclohydrolase IA: 112710317, 112775208.
Step 3: 2,5-Diaminopyrimidine nucleoside triphosphate <=> 2,5-Diamino-6-(5'-triphosphoryl-3',4'-trihydroxy-2'-oxopentyl)-amino-4-oxopyrimidine (R05048, EC 3.5.4.16). Catalysed by GTP cyclohydrolase IA: 112710317, 112775208.
Step 4: 2,5-Diamino-6-(5'-triphosphoryl-3',4'-trihydroxy-2'-oxopentyl)-amino-4-oxopyrimidine => 7,8-Dihydroneopterin 3'-triphosphate. 7,8-Dihydroneopterin 3'-triphosphate + H2O <=> 2,5-Diamino-6-(5'-triphosphoryl-3',4'-trihydroxy-2'-oxopentyl)-amino-4-oxopyrimidine (R04639, EC 3.5.4.16). Catalysed by GTP cyclohydrolase IA: 112710317, 112775208.
Step 5: 7,8-Dihydroneopterin 3'-triphosphate => Dihydroneopterin phosphate. Reaction R04638. No gene is listed for this step.
Step 6: Dihydroneopterin phosphate => 7,8-Dihydroneopterin. Reaction R04621. No gene is listed for this step.
Alternative to steps 5-6: 7,8-Dihydroneopterin 3'-triphosphate => 7,8-Dihydroneopterin. 7,8-Dihydroneopterin 3'-triphosphate + 3 H2O <=> 7,8-Dihydroneopterin + 3 Orthophosphate (R04620, EC 3.1.3.1). Catalysed by alkaline phosphatase D: 112702248, 112764233.
Step 7: 7,8-Dihydroneopterin => 6-(Hydroxymethyl)-7,8-dihydropterin. 7,8-Dihydroneopterin <=> Glycolaldehyde + 6-(Hydroxymethyl)-7,8-dihydropterin (R03504, EC 4.1.2.25). Catalysed by 7,8-dihydroneopterin aldolase/epimerase/oxygenase: 112718364, 112728720, 112740996, 112757415, 112782908.
Step 8: 6-(Hydroxymethyl)-7,8-dihydropterin => 6-Hydroxymethyl-7,8-dihydropterin diphosphate. ATP + 6-(Hydroxymethyl)-7,8-dihydropterin <=> AMP + 6-Hydroxymethyl-7,8-dihydropterin diphosphate (R03503, EC 2.7.6.3). Catalysed by 2-amino-4-hydroxy-6-hydroxymethyldihydropteridine diphosphokinase / dihydropteroate synthase: 112696848, 112703614, 112754711, 112772868.
Step 9: From the product of step 7: 6-(Hydroxymethyl)-7,8-dihydropterin => Dihydropteroate. 6-(Hydroxymethyl)-7,8-dihydropterin + 4-Aminobenzoate <=> Dihydropteroate + H2O (R03066, EC 2.5.1.15). Catalysed by 2-amino-4-hydroxy-6-hydroxymethyldihydropteridine diphosphokinase / dihydropteroate synthase: 112696848, 112703614, 112754711, 112772868.
Step 10: From the product of step 8: 6-Hydroxymethyl-7,8-dihydropterin diphosphate => Dihydropteroate. 6-Hydroxymethyl-7,8-dihydropterin diphosphate + 4-Aminobenzoate <=> Diphosphate + Dihydropteroate (R03067, EC 2.5.1.15). Catalysed by 2-amino-4-hydroxy-6-hydroxymethyldihydropteridine diphosphokinase / dihydropteroate synthase: 112696848, 112703614, 112754711, 112772868.
Step 11: Dihydropteroate => Dihydrofolate. ATP + Dihydropteroate + L-Glutamate <=> ADP + Orthophosphate + Dihydrofolate (R02237, EC 6.3.2.12, 6.3.2.17). Catalysed by folylpolyglutamate synthase: 112702469, 112733622, 112765937, 112791575; dihydrofolate synthase: 112697448, 112755368.
Step 12: Dihydrofolate <=> Tetrahydrofolate. Tetrahydrofolate + NAD+ <=> Dihydrofolate + NADH + H+ (R00936, EC 1.5.1.3). Catalysed by dihydrofolate reductase / thymidylate synthase: 112705584, 112716796, 112736912, 112764559, 112783199, 112789171. Alternatively: Tetrahydrofolate + NADP+ <=> Dihydrofolate + NADPH + H+ (R00939, EC 1.5.1.3). Catalysed by dihydrofolate reductase / thymidylate synthase: 112705584, 112716796, 112736912, 112764559, 112783199, 112789171.

[Tocopherol/tocotorienol biosynthesis, homogentisate + phytyl/geranylgeranyl-PP => tocopherol/tocotorienol (module M00112, complete in this genome)]
Step 1: Phytyl diphosphate + Homogentisate => 2-Methyl-6-phytylquinol. Phytyl diphosphate + Homogentisate <=> 2-Methyl-6-phytylquinol + Diphosphate + CO2 (R07500, EC 2.5.1.115). Catalysed by homogentisate phytyltransferase / homogentisate geranylgeranyltransferase: 112697918, 112705387, 112707566, 112707567, 112707569, 112707570, 112707571, 112707661, 112710990, 112720242, 112720245, 112720246, 112723572, 112769080, 112770351, 112770354, 112771257, 112771258, 112771259, 112772563, 112773029, 112773196, 112773269, 112790139, 112790167, 112790178, 114924330, 114924763.
Step 2: 2-Methyl-6-phytylquinol => 2,3-Dimethyl-5-phytylquinol. 2-Methyl-6-phytylquinol + S-Adenosyl-L-methionine <=> 2,3-Dimethyl-5-phytylquinol + S-Adenosyl-L-homocysteine (R07501, EC 2.1.1.295). Catalysed by MPBQ/MSBQ methyltransferase: 112726944, 112737364.
Step 3: 2,3-Dimethyl-5-phytylquinol <=> gamma-Tocopherol (R07502, EC 5.5.1.24). Catalysed by tocopherol cyclase: 112716148, 112784216.
Step 4: gamma-Tocopherol => alpha-Tocopherol. S-Adenosyl-L-methionine + gamma-Tocopherol <=> S-Adenosyl-L-homocysteine + alpha-Tocopherol (R07236, EC 2.1.1.95). Catalysed by tocopherol O-methyltransferase: 112749831, 112749832, 112801308, 140172915.
Step 5: From the product of step 1: 2-Methyl-6-phytylquinol <=> delta-Tocopherol (R07503, EC 5.5.1.24). Catalysed by tocopherol cyclase: 112716148, 112784216.
Step 6: delta-Tocopherol => beta-Tocopherol. delta-Tocopherol + S-Adenosyl-L-methionine <=> beta-Tocopherol + S-Adenosyl-L-homocysteine (R07504, EC 2.1.1.95). Catalysed by tocopherol O-methyltransferase: 112749831, 112749832, 112801308, 140172915.
Step 7: From the substrate of step 1: Geranylgeranyl diphosphate + Homogentisate => 6-Geranylgeranyl-2-methylbenzene-1,4-diol. Geranylgeranyl diphosphate + Homogentisate <=> Diphosphate + 6-Geranylgeranyl-2-methylbenzene-1,4-diol + CO2 (R10708, EC 2.5.1.116). Catalysed by homogentisate phytyltransferase / homogentisate geranylgeranyltransferase: 112697918, 112705387, 112707566, 112707567, 112707569, 112707570, 112707571, 112707661, 112710990, 112720242, 112720245, 112720246, 112723572, 112769080, 112770351, 112770354, 112771257, 112771258, 112771259, 112772563, 112773029, 112773196, 112773269, 112790139, 112790167, 112790178, 114924330, 114924763.
Step 8: 6-Geranylgeranyl-2-methylbenzene-1,4-diol => 6-Geranylgeranyl-2,3-dimethylbenzene-1,4-diol. S-Adenosyl-L-methionine + 6-Geranylgeranyl-2-methylbenzene-1,4-diol <=> S-Adenosyl-L-homocysteine + 6-Geranylgeranyl-2,3-dimethylbenzene-1,4-diol (R10710, EC 2.1.1.295). Catalysed by MPBQ/MSBQ methyltransferase: 112726944, 112737364.
Step 9: 6-Geranylgeranyl-2,3-dimethylbenzene-1,4-diol => gamma-Tocotrienol. gamma-Tocotrienol <=> 6-Geranylgeranyl-2,3-dimethylbenzene-1,4-diol (R10624, EC 5.5.1.24). Catalysed by tocopherol cyclase: 112716148, 112784216.
Step 10: gamma-Tocotrienol => alpha-Tocotrienol. S-Adenosyl-L-methionine + gamma-Tocotrienol <=> S-Adenosyl-L-homocysteine + alpha-Tocotrienol (R10491, EC 2.1.1.95). Catalysed by tocopherol O-methyltransferase: 112749831, 112749832, 112801308, 140172915.
Step 11: From the product of step 7: 6-Geranylgeranyl-2-methylbenzene-1,4-diol => delta-Tocotrienol. delta-Tocotrienol <=> 6-Geranylgeranyl-2-methylbenzene-1,4-diol (R10623, EC 5.5.1.24). Catalysed by tocopherol cyclase: 112716148, 112784216.
Step 12: delta-Tocotrienol => beta-Tocotrienol. S-Adenosyl-L-methionine + delta-Tocotrienol <=> S-Adenosyl-L-homocysteine + beta-Tocotrienol (R10492, EC 2.1.1.95). Catalysed by tocopherol O-methyltransferase: 112749831, 112749832, 112801308, 140172915.

[Thiamine biosynthesis, plants, AIR (+ NAD+) => TMP/thiamine/TPP (module M00897, complete in this genome)]
Step 1: Glycine + NAD+ => ADP-5-ethyl-4-methylthiazole-2-carboxylate. NAD+ + Glycine + [Protein]-L-cysteine <=> ADP-5-ethyl-4-methylthiazole-2-carboxylate + Nicotinamide + [Protein]-dehydroalanine + 3 H2O (R10685, EC 2.4.2.60). Catalysed by cysteine-dependent adenosine diphosphate thiazole synthase: 112737808, 112749911, 112789941, 112801227.
Step 2: ADP-5-ethyl-4-methylthiazole-2-carboxylate => 2-(2-Carboxy-4-methylthiazol-5-yl)ethyl phosphate. Reaction R10711. No gene is listed for this step.
Step 3: New starting compound: Aminoimidazole ribotide => 4-Amino-2-methyl-5-(phosphooxymethyl)pyrimidine. Aminoimidazole ribotide + S-Adenosyl-L-methionine <=> 4-Amino-2-methyl-5-(phosphooxymethyl)pyrimidine + 5'-Deoxyadenosine + L-Methionine + Formate + CO (R03472, EC 4.1.99.17). Catalysed by phosphomethylpyrimidine synthase: 112720026, 112792024.
Step 4: 4-Amino-2-methyl-5-(phosphooxymethyl)pyrimidine => 4-Amino-5-hydroxymethyl-2-methylpyrimidine diphosphate. ATP + 4-Amino-2-methyl-5-(phosphooxymethyl)pyrimidine <=> ADP + 4-Amino-5-hydroxymethyl-2-methylpyrimidine diphosphate (R04509, EC 2.7.4.7). Catalysed by hydroxymethylpyrimidine kinase / phosphomethylpyrimidine kinase / thiamine-phosphate diphosphorylase: 112741031, 112795725.
Step 5: 4-Amino-5-hydroxymethyl-2-methylpyrimidine diphosphate + 2-(2-Carboxy-4-methylthiazol-5-yl)ethyl phosphate => Thiamin monophosphate. 4-Amino-5-hydroxymethyl-2-methylpyrimidine diphosphate + 2-(2-Carboxy-4-methylthiazol-5-yl)ethyl phosphate <=> Thiamin monophosphate + Diphosphate + CO2 (R10712, EC 2.5.1.3). Catalysed by hydroxymethylpyrimidine kinase / phosphomethylpyrimidine kinase / thiamine-phosphate diphosphorylase: 112741031, 112795725.
Step 6: Thiamin monophosphate => Thiamine. Thiamin monophosphate + H2O <=> Thiamine + Orthophosphate (R02135, EC 3.1.3.100). Catalysed by thiamine phosphate phosphatase / amino-HMP aminohydrolase: 112710958, 112775392.
Step 7: Thiamine => Thiamin diphosphate. ATP + Thiamine <=> AMP + Thiamin diphosphate (R00619, EC 2.7.6.2). Catalysed by thiamine pyrophosphokinase: 112695805, 112728517, 112755786, 112756391.

[Pyrimidine ribonucleotide biosynthesis, UMP => UDP/UTP,CDP/CTP (module M00052, complete in this genome)]
Step 1: UMP <=> UDP. ATP + UMP <=> ADP + UDP (R00158, EC 2.7.4.14, 2.7.4.22). Catalysed by uridylate kinase: 112733129, 112791135; UMP-CMP kinase: 112698278, 112730707, 112737397, 112755237, 112776527, 112789470.
Step 2: UDP <=> UTP. ATP + UDP <=> ADP + UTP (R00156, EC 2.7.4.6). Catalysed by nucleoside-diphosphate kinase: 112710223, 112722206, 112732439, 112742529, 112749722, 112749723, 112771712, 112776055, 112790791, 112801417, 112804562.
Step 3: UTP => CTP. ATP + UTP + Ammonia <=> ADP + Orthophosphate + CTP (R00571, EC 6.3.4.2). Catalysed by CTP synthase: 112703051, 112710466, 112719702, 112771224, 112776176, 112796241. Alternatively: ATP + UTP + L-Glutamine + H2O <=> ADP + Orthophosphate + CTP + L-Glutamate (R00573, EC 6.3.4.2). Catalysed by CTP synthase: 112703051, 112710466, 112719702, 112771224, 112776176, 112796241.
Step 4: CTP <=> CDP. ATP + CDP <=> ADP + CTP (R00570, EC 2.7.4.6). Catalysed by nucleoside-diphosphate kinase: 112710223, 112722206, 112732439, 112742529, 112749722, 112749723, 112771712, 112776055, 112790791, 112801417, 112804562.

[NAD biosynthesis, aspartate => quinolinate => NAD (module M00115, complete in this genome)]
Step 1: L-Aspartate => Iminoaspartate. L-Aspartate + Oxygen <=> Iminoaspartate + Hydrogen peroxide (R00481, EC 1.4.3.16). Catalysed by L-aspartate oxidase: 112750810, 112802456.
Step 2: Iminoaspartate => Quinolinate. Quinolinate + 2 H2O + Orthophosphate <=> Iminoaspartate + Glycerone phosphate (R04292, EC 2.5.1.72). Catalysed by quinolinate synthase: 112722268, 112805513.
Step 3: Quinolinate => Nicotinate D-ribonucleotide. Nicotinate D-ribonucleotide + Diphosphate + CO2 <=> Quinolinate + 5-Phospho-alpha-D-ribose 1-diphosphate (R03348, EC 2.4.2.19). Catalysed by nicotinate-nucleotide pyrophosphorylase (carboxylating): 112717017, 112783530.
Step 4: Nicotinate D-ribonucleotide => Deamino-NAD+. ATP + Nicotinate D-ribonucleotide <=> Diphosphate + Deamino-NAD+ (R03005, EC 2.7.7.1, 2.7.7.18). Catalysed by nicotinamide mononucleotide adenylyltransferase: 112701824, 112767015.
Step 5: Deamino-NAD+ => NAD+. ATP + Deamino-NAD+ + L-Glutamine + H2O <=> AMP + Diphosphate + NAD+ + L-Glutamate (R00257, EC 6.3.5.1). Catalysed by NAD+ synthase (glutamine-hydrolysing): 112743593, 112796971.

[Coenzyme A biosynthesis, pantothenate => CoA (module M00120, complete in this genome)]
Step 1: Pantothenate => D-4'-Phosphopantothenate. ATP + Pantothenate <=> ADP + D-4'-Phosphopantothenate (R03018, EC 2.7.1.33). Catalysed by type II pantothenate kinase: 112733900, 112791788.
Step 2: D-4'-Phosphopantothenate => (R)-4'-Phosphopantothenoyl-L-cysteine. ATP + D-4'-Phosphopantothenate + L-Cysteine <=> AMP + Diphosphate + (R)-4'-Phosphopantothenoyl-L-cysteine (R04230, EC 6.3.2.51). Catalysed by phosphopantothenate---cysteine ligase (ATP): 112706133, 112726903, 112736967, 112738152, 112766648.
Step 3: (R)-4'-Phosphopantothenoyl-L-cysteine => Pantetheine 4'-phosphate. (R)-4'-Phosphopantothenoyl-L-cysteine <=> Pantetheine 4'-phosphate + CO2 (R03269, EC 4.1.1.36). Catalysed by phosphopantothenoylcysteine decarboxylase: 112702833, 112728349, 112740583, 112743950, 112747209, 112751041, 112751758, 112754252, 112765432, 112797306, 112797322, 112797323, 112799807, 112802288, 112802819.
Step 4: Pantetheine 4'-phosphate => Dephospho-CoA. ATP + Pantetheine 4'-phosphate <=> Diphosphate + Dephospho-CoA (R03035, EC 2.7.7.3). Catalysed by pantetheine-phosphate adenylyltransferase: 112697287, 112747890, 112755188, 112800731.
Step 5: Dephospho-CoA => CoA. ATP + Dephospho-CoA <=> ADP + CoA (R00130, EC 2.7.1.24). Catalysed by dephospho-CoA kinase: 112695817, 112710361, 112756381, 112775126.

[Biotin biosynthesis, pimeloyl-ACP/CoA => biotin (module M00123, complete in this genome)]
Step 1: Pimeloyl-[acyl-carrier protein] => 8-Amino-7-oxononanoate. Pimeloyl-[acyl-carrier protein] + L-Alanine <=> 8-Amino-7-oxononanoate + Acyl-carrier protein + CO2 (R10124, EC 2.3.1.47). Catalysed by 8-amino-7-oxononanoate synthase: 112716891, 112784836.
Step 2: New starting compound: Pimeloyl-CoA => 8-Amino-7-oxononanoate. Pimeloyl-CoA + L-Alanine <=> 8-Amino-7-oxononanoate + CoA + CO2 (R03210, EC 2.3.1.47). Catalysed by 8-amino-7-oxononanoate synthase: 112716891, 112784836.
Step 3: 8-Amino-7-oxononanoate => 7,8-Diaminononanoate. S-Adenosyl-L-methionine + 8-Amino-7-oxononanoate <=> S-Adenosyl-4-methylthio-2-oxobutanoate + 7,8-Diaminononanoate (R03231, EC 2.6.1.62). Catalysed by bifunctional dethiobiotin synthetase / spermidine---8-amino-7-oxononanoate transaminase: 112698453, 112723529.
Step 4: 7,8-Diaminononanoate => Dethiobiotin. ATP + 7,8-Diaminononanoate + CO2 <=> ADP + Orthophosphate + Dethiobiotin (R03182, EC 6.3.3.3). Catalysed by bifunctional dethiobiotin synthetase / spermidine---8-amino-7-oxononanoate transaminase: 112698453, 112723529.
Step 5: Dethiobiotin => Biotin. Dethiobiotin + Sulfur donor + 2 S-Adenosyl-L-methionine + 2 e- + 2 H+ <=> Biotin + 2 L-Methionine + 2 5'-Deoxyadenosine (R01078, EC 2.8.1.6). Catalysed by biotin synthase: 112711387, 112776445.

[Molybdenum cofactor biosynthesis, GTP => molybdenum cofactor (module M00880, complete in this genome)]
Step 1: GTP => (8S)-3',8-Cyclo-7,8-dihydroguanosine 5'-triphosphate. GTP + S-Adenosyl-L-methionine + Reduced acceptor <=> (8S)-3',8-Cyclo-7,8-dihydroguanosine 5'-triphosphate + 5'-Deoxyadenosine + L-Methionine + Acceptor (R09394, EC 4.1.99.22). Catalysed by GTP 3',8-cyclase: 112742428, 112770839, 112801624.
Step 2: (8S)-3',8-Cyclo-7,8-dihydroguanosine 5'-triphosphate => Precursor Z. (8S)-3',8-Cyclo-7,8-dihydroguanosine 5'-triphosphate + H2O <=> Precursor Z + Diphosphate (R11372, EC 4.6.1.17). Catalysed by cyclic pyranopterin monophosphate synthase: 112712256, 112777453.
Step 3: Precursor Z => Molybdopterin. Precursor Z + 2 Thiocarboxy-[sulfur-carrier protein] <=> Molybdopterin + 2 Sulfur-carrier protein (R09395, EC 2.8.1.12). Catalysed by molybdopterin synthase catalytic subunit: 112707764, 112772366.
Step 4: Molybdopterin => Adenylated molybdopterin. ATP + Molybdopterin <=> Diphosphate + Adenylated molybdopterin (R09726, EC 2.7.7.75). Catalysed by gephyrin: 112702195, 112765115.
Step 5: Adenylated molybdopterin => Molybdoenzyme molybdenum cofactor. Adenylated molybdopterin + Molybdate <=> Molybdoenzyme molybdenum cofactor + AMP + H2O (R09735, EC 2.10.1.1). Catalysed by gephyrin: 112702195, 112765115.

[Adenine ribonucleotide biosynthesis, IMP => ADP,ATP (module M00049, complete in this genome)]
Step 1: IMP => N6-(1,2-Dicarboxyethyl)-AMP. GTP + IMP + L-Aspartate <=> GDP + Orthophosphate + N6-(1,2-Dicarboxyethyl)-AMP (R01135, EC 6.3.4.4). Catalysed by adenylosuccinate synthase: 112703644, 112743688, 112771055, 112797073.
Step 2: N6-(1,2-Dicarboxyethyl)-AMP => AMP. N6-(1,2-Dicarboxyethyl)-AMP <=> Fumarate + AMP (R01083, EC 4.3.2.2). Catalysed by adenylosuccinate lyase: 112702442, 112703027, 112764469, 112772417.
Step 3: AMP => ADP. ATP + AMP <=> 2 ADP (R00127, EC 2.7.4.3). Catalysed by adenylate kinase: 112696492, 112697220, 112708170, 112722222, 112727303, 112737418, 112737948, 112742410, 112755118, 112759071, 112772230, 112789491, 112790092, 112804995; adenylate kinase: 112702599, 112738531, 112764803.
Step 4: ADP => ATP. ATP + NDP <=> ADP + Nucleoside triphosphate (R00331, EC 2.7.4.6). Catalysed by nucleoside-diphosphate kinase: 112710223, 112722206, 112732439, 112742529, 112749722, 112749723, 112771712, 112776055, 112790791, 112801417, 112804562.
